One subsystem of 1689.18 (emmamglass/PATHGENN), a genome-scale metabolic model of Bifidobacterium dentium: 4 reactions and 1 gene.
The model file names no subsystems; reactions are grouped by the subsystem or pathway that their identifiers have in BiGG, VMH, KEGG or MetaCyc, so a group may be only a fragment of its pathway.
The model names genes by KEGG entries, such as bde:BDP_1106. These are probably homologs, not this organism's own genes.

1. Glycochenodeoxycholate amidohydrolase, EC 3.5.1.24
   Glycochenodeoxycholate + H2O <-> Chenodiol + Glycine  (cytosol)
   Genes: bde:BDP_1106

2. Glycocholate amidohydrolase, EC 3.5.1.24
   Glycocholate + H2O <-> Cholate + Glycine  (cytosol)
   Genes: bde:BDP_1106

3. Taurocholate amidohydrolase, EC 3.5.1.24
   Taurocholate + H2O <-> Taurine + Cholate  (cytosol)
   Genes: bde:BDP_1106

4. chenodeoxycholoyltaurine amidohydrolase, EC 3.5.1.24, 3.5.1.74
   Taurochenodeoxycholate + H2O <-> Taurine + Chenodiol  (cytosol)
   Genes: bde:BDP_1106

Subsystem: Primary bile acid biosynthesis